Pathway: Nucleotide metabolism - Aneurinibacillus sp. Ricciae_BoGa-3
KEGG pathway aneu01232
Organism: Aneurinibacillus sp. Ricciae_BoGa-3 (Prokaryotes > Bacteria > Bacilli > Aneurinibacillus)
Projected from a reference pathway through KEGG orthologs, so not all of it need apply to this organism.
Only part of this genome's gene assignments is listed here.
Class: Pathway map

Guanine ribonucleotide biosynthesis, IMP => GDP,GTP (module M00050, complete in this genome):
(1) IMP => Xanthosine 5'-phosphate. IMP + NAD+ + H2O <=> Xanthosine 5'-phosphate + NADH + H+ (R01130, EC 1.1.1.205). Catalysed by IMP dehydrogenase: guaB (PP175_00065).
(2) Xanthosine 5'-phosphate => GMP. ATP + Xanthosine 5'-phosphate + Ammonia <=> AMP + Diphosphate + GMP (R01230, EC 6.3.5.2). Catalysed by GMP synthase (glutamine-hydrolysing): guaA (PP175_03150). Alternatively: ATP + Xanthosine 5'-phosphate + L-Glutamine + H2O <=> AMP + Diphosphate + GMP + L-Glutamate (R01231, EC 6.3.5.2). Catalysed by GMP synthase (glutamine-hydrolysing): guaA.
(3) GMP <=> GDP. ATP + GMP <=> ADP + GDP (R00332, EC 2.7.4.8). Catalysed by guanylate kinase: PP175_11945.
(4) GDP <=> GTP. ATP + GDP <=> ADP + GTP (R00330, EC 2.7.4.6). Catalysed by nucleoside-diphosphate kinase: ndk (PP175_09285).

Pyrimidine deoxyribonucleotide biosynthesis, UDP => dTTP (module M00938, complete in this genome):
(1) UDP <=> dUDP. Reaction R02018.
(2) dUDP <=> dUTP. ATP + dUDP <=> ADP + dUTP (R02331, EC 2.7.4.6). Catalysed by nucleoside-diphosphate kinase: ndk.
(3) dUTP => dUMP. dUTP + H2O <=> dUMP + Diphosphate (R02100, EC 3.6.1.23). Catalysed by dUTP diphosphatase: dut (PP175_15600).
(4) dUMP => dTMP. dUMP + 5,10-Methylenetetrahydrofolate <=> Dihydrofolate + dTMP (R02101, EC 2.1.1.45). Catalysed by thymidylate synthase: PP175_28425.
(5) dTMP => dTDP. ATP + dTMP <=> ADP + dTDP (R02094, EC 2.7.4.9). Catalysed by dTMP kinase: tmk (PP175_00680).
(6) dTDP <=> dTTP. ATP + dTDP <=> ADP + dTTP (R02093, EC 2.7.4.6). Catalysed by nucleoside-diphosphate kinase: ndk.

Adenine ribonucleotide biosynthesis, IMP => ADP,ATP (module M00049, complete in this genome):
(1) IMP => N6-(1,2-Dicarboxyethyl)-AMP. Reaction R01135.
(2) N6-(1,2-Dicarboxyethyl)-AMP => AMP. N6-(1,2-Dicarboxyethyl)-AMP <=> Fumarate + AMP (R01083, EC 4.3.2.2). Catalysed by adenylosuccinate lyase: purB (PP175_03190).
(3) AMP <=> ADP. Reaction R00127 or R00333.
(4) ADP <=> ATP. ATP + NDP <=> ADP + Nucleoside triphosphate (R00331, EC 2.7.4.6). Catalysed by nucleoside-diphosphate kinase: ndk.

Deoxyribonucleotide biosynthesis, ADP/GDP/CDP/UDP => dATP/dGTP/dCTP/dUTP (module M00053, partly present):
(1) ADP => dADP. Reaction R02017.
(2) dADP <=> dATP. ATP + dADP <=> ADP + dATP (R01137, EC 2.7.4.6). Catalysed by nucleoside-diphosphate kinase: ndk.
(3) New starting compound: GDP => dGDP. Reaction R02019.
(4) dGDP <=> dGTP. ATP + dGDP <=> ADP + dGTP (R01857, EC 2.7.4.6). Catalysed by nucleoside-diphosphate kinase: ndk.
(5) New starting compound: CDP => dCDP. Reaction R02024.
(6) dCDP <=> dCTP. ATP + dCDP <=> ADP + dCTP (R02326, EC 2.7.4.6). Catalysed by nucleoside-diphosphate kinase: ndk.
(7) New starting compound: UDP <=> dUDP. Reaction R02018.
(8) dUDP <=> dUTP. Reaction R02331 (ndk), as in step 2 of module M00938.

Adenine ribonucleotide degradation, AMP => Urate (module M00958, partly present):
(1) AMP => IMP. Reaction R00181.
(2) IMP => Inosine. IMP + H2O <=> Inosine + Orthophosphate (R01126, EC 3.1.3.5). Catalysed by 5'/3'-nucleotidase: surE (PP175_08435).
(3) From the substrate of step 1: AMP => Adenosine. AMP + H2O <=> Adenosine + Orthophosphate (R00183, EC 3.1.3.5). Catalysed by 5'/3'-nucleotidase: surE.
(4) Adenosine => Inosine. Adenosine + H2O <=> Inosine + Ammonia (R01560, EC 3.5.4.4). Catalysed by purine-nucleoside/S-methyl-5'-thioadenosine phosphorylase / adenosine deaminase: pgeF (PP175_16830).
(5) Inosine <=> Hypoxanthine. Inosine + Orthophosphate <=> Hypoxanthine + alpha-D-Ribose 1-phosphate (R01863, EC 2.4.2.1). Catalysed by purine-nucleoside phosphorylase: PP175_08620; purine-nucleoside/S-methyl-5'-thioadenosine phosphorylase / adenosine deaminase: pgeF.
(6) Hypoxanthine => Xanthine. Reaction R01768 or R01769.
(7) Xanthine => Urate. Reaction R02103 or R02107.

Pyrimidine ribonucleotide biosynthesis, UMP => UDP/UTP,CDP/CTP (module M00052, partly present):
(1) UMP <=> UDP. ATP + UMP <=> ADP + UDP (R00158, EC 2.7.4.22). Catalysed by uridylate kinase: pyrH (PP175_15705).
(2) UDP <=> UTP. ATP + UDP <=> ADP + UTP (R00156, EC 2.7.4.6). Catalysed by nucleoside-diphosphate kinase: ndk.
(3) UTP => CTP. Reaction R00571 or R00573.
(4) CTP <=> CDP. ATP + CDP <=> ADP + CTP (R00570, EC 2.7.4.6). Catalysed by nucleoside-diphosphate kinase: ndk.

Guanine ribonucleotide degradation, GMP => Urate (module M00959, partly present):
(1) GMP => Guanosine. GMP + H2O <=> Guanosine + Orthophosphate (R01227, EC 3.1.3.5). Catalysed by 5'/3'-nucleotidase: surE.
(2) Guanosine <=> Guanine. Guanosine + Orthophosphate <=> Guanine + alpha-D-Ribose 1-phosphate (R02147, EC 2.4.2.1). Catalysed by purine-nucleoside phosphorylase: PP175_08620; purine-nucleoside/S-methyl-5'-thioadenosine phosphorylase / adenosine deaminase: pgeF.
(3) Guanine => Xanthine. Reaction R01676.
(4) Xanthine => Urate. Reaction R02103 or R02107.

Further reactions:
Hypoxanthine => IMP. IMP + Diphosphate <=> Hypoxanthine + 5-Phospho-alpha-D-ribose 1-diphosphate (R01132, EC 2.4.2.8). Catalysed by hypoxanthine phosphoribosyltransferase: hpt (PP175_00860).
GMP => IMP. IMP + Ammonia + NADP+ <=> GMP + NADPH + H+ (R01134, EC 1.7.1.7). Catalysed by GMP reductase: guaC (PP175_10340).
dGMP => Deoxyguanosine. dGMP + H2O <=> Deoxyguanosine + Orthophosphate (R01968, EC 3.1.3.5). Catalysed by 5'/3'-nucleotidase: surE.
Deoxyguanosine <=> Guanine. Deoxyguanosine + Orthophosphate <=> Guanine + 2-Deoxy-D-ribose 1-phosphate (R01969, EC 2.4.2.1). Catalysed by purine-nucleoside phosphorylase: PP175_08620.
Guanine => GMP. GMP + Diphosphate <=> Guanine + 5-Phospho-alpha-D-ribose 1-diphosphate (R01229, EC 2.4.2.8). Catalysed by hypoxanthine phosphoribosyltransferase: hpt.
dGMP <=> dGDP. ATP + dGMP <=> ADP + dGDP (R02090, EC 2.7.4.8). Catalysed by guanylate kinase: PP175_11945.
Uracil => UMP. UMP + Diphosphate <=> Uracil + 5-Phospho-alpha-D-ribose 1-diphosphate (R00966, EC 2.4.2.9). Catalysed by uracil phosphoribosyltransferase: upp (PP175_24230); pyrimidine operon attenuation protein / uracil phosphoribosyltransferase: pyrR (PP175_16785).
UMP => Uridine. UMP + H2O <=> Uridine + Orthophosphate (R00963, EC 3.1.3.5). Catalysed by 5'/3'-nucleotidase: surE.
Uridine => UMP. ATP + Uridine <=> ADP + UMP (R00964, EC 2.7.1.48). Catalysed by uridine kinase: udk (PP175_19940).
Uridine => UMP. GTP + Uridine <=> GDP + UMP (R00968, EC 2.7.1.48). Catalysed by uridine kinase: udk.
CMP => Cytidine. CMP + H2O <=> Cytidine + Orthophosphate (R00511, EC 3.1.3.5). Catalysed by 5'/3'-nucleotidase: surE.
Cytidine => CMP. ATP + Cytidine <=> ADP + CMP (R00513, EC 2.7.1.48). Catalysed by uridine kinase: udk.
CMP <=> CDP. ATP + CMP <=> ADP + CDP (R00512, EC 2.7.4.25). Catalysed by CMP/dCMP kinase: cmk (PP175_09190).
Cytidine => CMP. GTP + Cytidine <=> GDP + CMP (R00517, EC 2.7.1.48). Catalysed by uridine kinase: udk.
dUMP => dUDP. ATP + dUMP <=> ADP + dUDP (R02098, EC 2.7.4.9). Catalysed by dTMP kinase: tmk.
dUMP => Deoxyuridine. dUMP + H2O <=> Deoxyuridine + Orthophosphate (R02102, EC 3.1.3.5). Catalysed by 5'/3'-nucleotidase: surE.
Deoxyuridine => dUMP. ATP + Deoxyuridine <=> ADP + dUMP (R02099, EC 2.7.1.21). Catalysed by thymidine kinase: PP175_27610.
dCMP => Deoxycytidine. dCMP + H2O <=> Deoxycytidine + Orthophosphate (R01664, EC 3.1.3.5). Catalysed by 5'/3'-nucleotidase: surE.
dCMP <=> dCDP. ATP + dCMP <=> ADP + dCDP (R01665, EC 2.7.4.25). Catalysed by CMP/dCMP kinase: cmk.
dCTP => dUTP. dCTP + H2O <=> dUTP + Ammonia (R02325, EC 3.5.4.13). Catalysed by dCTP deaminase: dcd (PP175_28200).
dTMP => Thymidine. dTMP + H2O <=> Thymidine + Orthophosphate (R01569, EC 3.1.3.5). Catalysed by 5'/3'-nucleotidase: surE.
Thymidine => dTMP. ATP + Thymidine <=> ADP + dTMP (R01567, EC 2.7.1.21). Catalysed by thymidine kinase: PP175_27610.
Adenosine <=> Adenine. Adenosine + Orthophosphate <=> Adenine + alpha-D-Ribose 1-phosphate (R01561, EC 2.4.2.1). Catalysed by purine-nucleoside phosphorylase: PP175_08620; purine-nucleoside/S-methyl-5'-thioadenosine phosphorylase / adenosine deaminase: pgeF.
Xanthine => Xanthosine 5'-phosphate. Xanthosine 5'-phosphate + Diphosphate <=> Xanthine + 5-Phospho-alpha-D-ribose 1-diphosphate (R02142, EC 2.4.2.8). Catalysed by hypoxanthine phosphoribosyltransferase: hpt.
Xanthosine 5'-phosphate => Xanthosine. Xanthosine 5'-phosphate + H2O <=> Xanthosine + Orthophosphate (R02719, EC 3.1.3.5). Catalysed by 5'/3'-nucleotidase: surE.
Xanthosine <=> Xanthine. Xanthosine + Orthophosphate <=> Xanthine + alpha-D-Ribose 1-phosphate (R02297, EC 2.4.2.1). Catalysed by purine-nucleoside phosphorylase: PP175_08620.
dIDP <=> dITP. ATP + dIDP <=> ADP + dITP (R03530, EC 2.7.4.6). Catalysed by nucleoside-diphosphate kinase: ndk.
2'-Deoxyinosine 5'-phosphate => Deoxyinosine. 2'-Deoxyinosine 5'-phosphate + H2O <=> Deoxyinosine + Orthophosphate (R12958, EC 3.1.3.5). Catalysed by 5'/3'-nucleotidase: surE.
Deoxyinosine <=> Hypoxanthine. Deoxyinosine + Orthophosphate <=> Hypoxanthine + 2-Deoxy-D-ribose 1-phosphate (R02748, EC 2.4.2.1). Catalysed by purine-nucleoside phosphorylase: PP175_08620.
IDP <=> ITP. ATP + IDP <=> ADP + ITP (R00722, EC 2.7.4.6). Catalysed by nucleoside-diphosphate kinase: ndk.
dAMP => Deoxyadenosine. dAMP + H2O <=> Deoxyadenosine + Orthophosphate (R02088, EC 3.1.3.5). Catalysed by 5'/3'-nucleotidase: surE.
Deoxyadenosine <=> Adenine. Deoxyadenosine + Orthophosphate <=> Adenine + 2-Deoxy-D-ribose 1-phosphate (R02557, EC 2.4.2.1). Catalysed by purine-nucleoside phosphorylase: PP175_08620.

Modules complete in this genome:
Adenine ribonucleotide biosynthesis, IMP => ADP,ATP (M00049)
Guanine ribonucleotide biosynthesis, IMP => GDP,GTP (M00050)
Pyrimidine deoxyribonucleotide biosynthesis, UDP => dTTP (M00938)
